One subsystem of phaeogem Phytophthora infestans, a genome-scale metabolic model of Phytophthora infestans: 4 reactions and 9 genes.

1. glutamate dehydrogenase [NAD(P)+]
   NAD(P)+ + H2O + L-glutamate <-> NAD(P)H + 2-oxoglutarate + ammonium + H+  (cytosol)
   Genes: (PITG_11926T0) or (PITG_07671T0)

2. Ornithine--oxo-glutarate aminotransferase
   L-ornithine + 2-oxoglutarate <-> L-glutamate + L-glutamate-5-semialdehyde  (cytosol)
   Genes: (PITG_12053T0) or (PITG_09271T0)

3. ATP:L-glutamate 5-phosphotransferase
   L-glutamate + ATP -> γ-L-glutamyl 5-phosphate + ADP  (cytosol)
   Genes: (PITG_05832T0 and PITG_12161T0 and PITG_22313T0 and PITG_02973T0) or (PITG_05832T0 and PITG_22313T0 and PITG_02973T0) or (PITG_11935T0) or (PITG_02973T0 and PITG_05832T0 and PITG_12161T0 and PITG_22313T0 and PITG_11935T0) or (PITG_12161T0)

4. L-Glutamate-5-semialdehyde:NADP+ 5-oxidoreductase (phosphorylationg)
   γ-L-glutamyl 5-phosphate + NADPH + H+ -> L-glutamate-5-semialdehyde + phosphate + NADP+  (cytosol)
   Genes: (PITG_05832T0 and PITG_12161T0 and PITG_22313T0 and PITG_02973T0) or (PITG_05832T0 and PITG_22313T0 and PITG_02973T0) or (PITG_11935T0) or (PITG_02973T0 and PITG_05832T0 and PITG_12161T0 and PITG_22313T0 and PITG_11935T0) or (PITG_12161T0)

Subsystem: L-ornithine biosynthesis II